O-glycan degradation in Escherichia coli KTE80
Subsystem of AGORA2 Escherichia coli KTE80, a genome-scale metabolic model of Escherichia coli KTE80, version 2.01. It holds 5 reactions and 2 genes.

1. GD1b synthase (GD1BS)
   CMP-N-acetyl-beta-neuraminate(2-) + ganglioside GM1 <-> CMP + GD1b + H+  (cytosol)
   Genes: A1UW_RS04795

2. GD2 synthase (GD2S)
   N-Acetyl-D-galactosaminyl-1,4-beta-N-acetylneuraminyl-2,3-alpha-D- galactosyl-1,4-beta-D-glucosylceramide + CMP-N-acetyl-beta-neuraminate(2-) <-> CMP + GD2 + H+  (cytosol)
   Genes: A1UW_RS04795

3. GQ1 synthase (GQ1S)
   CMP-N-acetyl-beta-neuraminate(2-) + GT1a <-> CMP + GQ1 + H+  (cytosol)
   Genes: A1UW_RS04795

4. GT1b synthase (GT1BS)
   CMP-N-acetyl-beta-neuraminate(2-) + N-acetylneuraminosyl-D-galactosyl-N-acetyl-D-galactosaminyl-(N-acetylneuraminosyl)-D-galactosyl-D-glucosylceramide dianion <-> CMP + GT1b + H+  (cytosol)
   Genes: A1UW_RS04795

5. Sialidase, Cytosol (Neu2) (NEU23)
   GT1b + H2O -> N-acetylneuraminate + GD1b  (cytosol)
   Genes: WP_000871518.1

Genes: A1UW_RS04795, WP_000871518.1